Taurine and hypotaurine metabolism in Salmonella enterica subsp enterica serovar Enteritidis str 648901 1 17
Subsystem of AGORA2 Salmonella enterica subsp enterica serovar Enteritidis str 648901 1 17, a genome-scale metabolic model of Salmonella enterica subsp enterica serovar Enteritidis str 648901 1 17, version 2.01. It holds 3 reactions and 7 genes.

1. 3-Sulfoalanine Carboxy-Lyase (LCYSTCBOXL), EC 4.1.1.15, 4.1.1.29
   L-cysteate(1-) + H+ → CO2 + Taurine  (cytosol)
   Genes: WP_000978691.1 or WP_001278580.1

2. L-arginine:taurine amidinotransferase (TAUAT)
   L-arginine + Taurine ⇌ Ornithine + Taurocyamine  (cytosol)
   Genes: SEEE1616_RS41125 or WP_000130175.1 or SEEE1616_RS39755 or SEEE1616_RS27285

3. Hypotaurine:NAD+ Oxidoreductase (r0381)
   H2O + Hypotaurine + NAD+ ⇌ H+ + NADH + Taurine  (cytosol)
   Genes: WP_000160778.1

Genes: WP_000978691.1, WP_001278580.1, SEEE1616_RS41125, WP_000130175.1, SEEE1616_RS39755, SEEE1616_RS27285, WP_000160778.1